A KEGG organism pathway
Organism: Rhodococcus sp. 21391 (Prokaryotes > Bacteria > Actinomycetota > Rhodococcus)
Projected from a reference pathway through KEGG orthologs, so not all of it need apply to this organism.
Only part of this genome's gene assignments is listed here.

[Reactions]
  N4-Acetylaminobutanal => 4-Acetamidobutanoate. N4-Acetylaminobutanal + NAD+ + H2O <=> 4-Acetamidobutanoate + NADH + H+ (R05050, EC 1.2.1.3). Catalysed by aldehyde dehydrogenase (NAD+): GO592_10530, GO592_11275, GO592_23695, GO592_32650, GO592_32750, GO592_34165, GO592_39385.
  L-Ornithine <=> L-Glutamate 5-semialdehyde. L-Ornithine + 2-Oxoglutarate <=> L-Glutamate 5-semialdehyde + L-Glutamate (R00667, EC 2.6.1.13). Catalysed by ornithine--oxo-acid transaminase: rocD (GO592_18780).
  L-Glutamate 5-semialdehyde => L-Glutamate. L-Glutamate 5-semialdehyde + NADP+ + H2O <=> L-Glutamate + NADPH + H+ (R13148, EC 1.2.1.88). Catalysed by 1-pyrroline-5-carboxylate dehydrogenase: pruA (GO592_11575), pruA (GO592_19960).
  4-Guanidinobutanamide => 4-Guanidinobutanoate. 4-Guanidinobutanamide + H2O <=> 4-Guanidinobutanoate + Ammonia (R03180, EC 3.5.1.4). Catalysed by amidase: GO592_27635.
  Agmatine => N-Carbamoylputrescine. Agmatine + H2O <=> N-Carbamoylputrescine + Ammonia (R01416, EC 3.5.3.12). Catalysed by agmatine deiminase: GO592_21780.
  N-Carbamoylputrescine => Putrescine. N-Carbamoylputrescine + H2O <=> Putrescine + CO2 + Ammonia (R01152, EC 3.5.1.53). Catalysed by N-carbamoylputrescine amidase: GO592_27735.
  4-Aminobutyraldehyde => 4-Aminobutanoate. 4-Aminobutyraldehyde + NADP+ + H2O <=> 4-Aminobutanoate + NADPH + H+ (R01986, EC 1.2.1.3). Catalysed by aldehyde dehydrogenase (NAD+): GO592_10530, GO592_11275, GO592_23695, GO592_32650, GO592_32750, GO592_34165, GO592_39385.
  4-Aminobutyraldehyde => 4-Aminobutanoate. 4-Aminobutyraldehyde + NAD+ + H2O <=> 4-Aminobutanoate + NADH + H+ (R02549, EC 1.2.1.3). Catalysed by aldehyde dehydrogenase (NAD+): GO592_10530, GO592_11275, GO592_23695, GO592_32650, GO592_32750, GO592_34165, GO592_39385.
  L-Glutamate 5-semialdehyde => L-Glutamate. L-Glutamate 5-semialdehyde + NAD+ + H2O <=> L-Glutamate + NADH + H+ (R00245, EC 1.2.1.88). Catalysed by 1-pyrroline-5-carboxylate dehydrogenase: pruA.
  (S)-1-Pyrroline-5-carboxylate => L-Glutamate. (S)-1-Pyrroline-5-carboxylate + NAD+ + 2 H2O <=> L-Glutamate + NADH + H+ (R00707, EC 1.2.1.88). Catalysed by 1-pyrroline-5-carboxylate dehydrogenase: pruA.
  L-4-Hydroxyglutamate semialdehyde => L-erythro-4-Hydroxyglutamate. L-erythro-4-Hydroxyglutamate + NADH + H+ <=> L-4-Hydroxyglutamate semialdehyde + NAD+ + H2O (R05051, EC 1.2.1.88). Catalysed by 1-pyrroline-5-carboxylate dehydrogenase: pruA.
  L-1-Pyrroline-3-hydroxy-5-carboxylate => L-erythro-4-Hydroxyglutamate. L-1-Pyrroline-3-hydroxy-5-carboxylate + NAD+ + 2 H2O <=> L-erythro-4-Hydroxyglutamate + NADH + H+ (R04444, EC 1.2.1.88). Catalysed by 1-pyrroline-5-carboxylate dehydrogenase: pruA.
  L-1-Pyrroline-3-hydroxy-5-carboxylate => L-erythro-4-Hydroxyglutamate. L-1-Pyrroline-3-hydroxy-5-carboxylate + NADP+ + 2 H2O <=> L-erythro-4-Hydroxyglutamate + NADPH + H+ (R04445, EC 1.2.1.88). Catalysed by 1-pyrroline-5-carboxylate dehydrogenase: pruA.
  Peptide => L-Proline. Peptide + H2O <=> L-Proline + Peptide (R00135, EC 3.4.11.5). Catalysed by proline iminopeptidase: pip (GO592_08455).

[Other genes on the map]
  speB (GO592_31815): guanidinobutyrase / D-arginase [K25365; EC 3.5.3.7, 3.5.3.10]

The pathway described above: Arginine and proline metabolism - Rhodococcus sp. 21391
KEGG pathway rhzq00330
Class: Metabolism > Amino acid metabolism

[Modules complete in this genome]
  Proline metabolism (M00972)
